1778.48 (emmamglass/ProbioticsAndWomensHealth): Metabolism of xenobiotics by cytochrome P450
Organism: Mycobacterium gordonae
30 reactions and 24 genes.
The model file names no subsystems; reactions are grouped by the subsystem or pathway that their identifiers have in BiGG, VMH, KEGG or MetaCyc, so a group may be only a fragment of its pathway.
The model names genes by KEGG entries, such as mid:MIP_03973. These are probably homologs, not this organism's own genes.

- Chloral hydrate + NADH + H+ <-> Trichloroethanol + H2O + NAD in the cytosol. Trichloroethanol:NAD+ oxidoreductase (EC 1.1.1.1), encoded by mid:MIP_03973 or esi:Exig_1536 or gjf:M493_14335 or bts:Btus_1061 or pact:CA264_20025 or bpe:BP0777 or myo:OEM_49560 or pca:Pcar_2506 or mchi:AN480_23350 or nfa:NFA_35620 or paj:PAJ_1939 or toy:FO059_07865 or mthn:4412656_03991 or mdx:BTO20_12475 or gpo:GPOL_c28920 or msa:Mycsm_01089 or rer:RER_36780 or laj:A0128_04240 or gta:BCM27_04540 or mfj:MFLOJ_41770.
- NAD + Chloral hydrate -> Trichloroacetate + NADH + 2 H+ in the cytosol. Chloral:NAD(P)+ oxidoreductase (EC 1.2.1.5), encoded by rhb:NY08_3164.
- Bromobenzene-3,4-oxide + H2O <-> Bromobenzene-3,4-dihydrodiol in the cytosol. bromobenzene-3,4-oxide hydrolase (EC 3.3.2.9), encoded by fal:FRAAL3740 or fal:FRAAL1691.
- (1R,2S)-Naphthalene epoxide + H2O <-> trans-1,2-Dihydronaphthalene-1,2-diol in the cytosol. (1R,2S)-naphthalene 1,2-oxide hydrolase (EC 3.3.2.9), encoded by fal:FRAAL3740 or fal:FRAAL1691.
- 2,3-Epoxyaflatoxin B1 + H2O <-> Aflatoxin B1 diol in the cytosol. epoxide hydrolase (EC 3.3.2.9), encoded by fal:FRAAL3740 or fal:FRAAL1691.
- 1a,11b-Dihydro-4,9-dimethylbenz[a]anthra[3,4-b]oxirene + H2O <-> trans-3,4-Dihydro-3,4-dihydroxy-7,12-dimethylbenz[a]anthracene in the cytosol. microsomal epoxide hydrolase (EC 3.3.2.9), encoded by fal:FRAAL3740 or fal:FRAAL1691.
- (1S,2R)-Naphthalene epoxide + H2O <-> 1,2-Dihydronaphthalene-1,2-diol in the cytosol. (1S,2R)-naphthalene 1,2-oxide hydrolase (EC 3.3.2.9), encoded by fal:FRAAL3740 or fal:FRAAL1691.
- Benzo[a]pyrene-7,8-oxide + H2O <-> Benzo[a]pyrene-cis-7,8-dihydrodiol in the cytosol. benzo[a]pyrene-7,8-oxide hydrolase (EC 3.3.2.9), encoded by fal:FRAAL3740 or fal:FRAAL1691.
- GSH + Benzo[a]pyrene-cis-7,8-dihydrodiol <-> 7,8-Dihydro-7-hydroxy-8-S-glutathionyl-benzo[a]pyrene + H2O in the cytosol. 7,8-dihydro-7-hydroxy-8-S-glutathionyl-benzo[a]pyrene hydrolase (EC 2.5.1.18), encoded by psil:PMA3_18365.
- 1-Nitronaphthalene-5,6-oxide + H2O <-> 1,2-Dihydro-5-nitro-1,2-naphthalenediol in the cytosol. 1-nitronaphthalene-5,6-oxide hydrolase (EC 3.3.2.9), encoded by fal:FRAAL3740 or fal:FRAAL1691.
- 7,12-Dimethylbenz[a]anthracene 5,6-oxide + H2O <-> trans-5,6-Dihydro-5,6-dihydroxy-7,12-dimethylbenz[a]anthracene in the cytosol. microsomal epoxide hydrolase (EC 3.3.2.9), encoded by fal:FRAAL3740 or fal:FRAAL1691.
- Bromobenzene-2,3-oxide + H2O <-> Bromobenzene-2,3-dihydrodiol in the cytosol. bromobenzene-2,3-oxide hydrolase (EC 3.3.2.9), encoded by fal:FRAAL3740 or fal:FRAAL1691.
- GSH + 2,3-Epoxyaflatoxin B1 <-> Aflatoxin B1exo-8,9-epoxide-GSH in the cytosol. glutathione-S-transferase (EC 2.5.1.18), encoded by psil:PMA3_18365.
- 2,2-Dichlorooxirane + GSH <-> 2-(S-Glutathionyl)acetyl chloride + H+ + Cl- in the cytosol. 1,1-Dichloroethylene-Epoxide:Glutathione S-(Chloroepoxyethyl)Transferase [2-(S-Glutathionyl)Acetyl-Chloride-Forming] (EC 2.5.1.18), encoded by psil:PMA3_18365.
- TCE + GSH <-> DCVG + H+ + Cl- in the cytosol. Trichloroethene:Glutathione S-(1,2-Dichlorovinyl)Transferase (EC 2.5.1.18), encoded by psil:PMA3_18365.
- GSH + 2-(S-Glutathionyl)acetyl chloride <-> 2-(S-Glutathionyl)acetyl glutathione + H+ + Cl- in the cytosol. 2-(S-Glutathionyl)Acetyl-Chloride:Glutathione 2-(S-Glutathionyl)Acetyltransferase (EC 2.5.1.18), encoded by psil:PMA3_18365.
- Chloroacetyl chloride + GSH <-> S-(2-Chloroacetyl)glutathione + H+ + Cl- in the cytosol. Chloroacetyl-Chloride:Glutathione S-Chloroacetyltransferase (EC 2.5.1.18), encoded by psil:PMA3_18365.
- GSH + 1-Nitronaphthalene-5,6-oxide <-> 1-Nitro-5-hydroxy-6-glutathionyl-5,6-dihydronaphthalene in the cytosol. 1-Nitro-5-Hydroxy-6-Glutathionyl-5,6-Dihydronaphthalene Glutathione-Lyase (Epoxide-Forming) (EC 2.5.1.18), encoded by psil:PMA3_18365.
- 1-Nitronaphthalene-7,8-oxide + GSH <-> 1-Nitro-7-hydroxy-8-glutathionyl-7,8-dihydronaphthalene in the cytosol. 1-Nitro-7-Hydroxy-8-Glutathionyl-7,8-Dihydronaphthalene Glutathione-Lyase (Epoxide-Forming) (EC 2.5.1.18), encoded by psil:PMA3_18365.
- GSH + Bromobenzene-2,3-oxide <-> 2,3-Dihydro-2-S-glutathionyl-3-hydroxy bromobenzene in the cytosol. 2,3-Dihydro-2-S-Glutathionyl-3-Hydroxy Bromobenzene Glutathione-Lyase (Epoxide-Forming) (EC 2.5.1.18), encoded by psil:PMA3_18365.
- GSH + (1S,2R)-Naphthalene epoxide <-> (1S)-Hydroxy-(2S)-glutathionyl-1,2-dihydronaphthalene in the cytosol. (1S)-Hydroxy-(2S)-Glutathionyl-1,2-Dihydronaphthalene Glutathione-Lyase (Epoxide-Forming) (EC 2.5.1.18), encoded by psil:PMA3_18365.
- 2,2-Dichloroacetaldehyde + GSH <-> S-(2,2-Dichloro-1-hydroxy)ethyl glutathione in the cytosol. S-(2,2-Dichloro-1-Hydroxy)Ethyl-Glutathione 2,2-Dichloroacetaldehyde-Lyase (Glutathione-Forming) (EC 2.5.1.18), encoded by psil:PMA3_18365.
- Benzo[a]pyrene-4,5-oxide + GSH <-> 4,5-Dihydro-4-hydroxy-5-S-glutathionyl-benzo[a]pyrene in the cytosol. 4,5-Dihydro-4-Hydroxy-5-S-Glutathionyl-Benzo[A]Pyrene Glutathione-Lyase (Epoxide-Forming) (EC 2.5.1.18), encoded by psil:PMA3_18365.
- 2-Bromoacetaldehyde + GSH <-> HBr + S-(Formylmethyl)glutathione + H+ in the cytosol. 2-Bromoacetaldehyde:Glutathione S-(Formylmethyl)Transferase (EC 2.5.1.18), encoded by psil:PMA3_18365.
- 1,2-Dibromoethane + GSH <-> Glutathione episulfonium ion + H+ + 2 HBr in the cytosol. 1,2-Dibromoethane:Glutathione Ethylenetransferase (EC 2.5.1.18), encoded by psil:PMA3_18365.
- GSH + (1S,2R)-Naphthalene epoxide <-> (1R)-Glutathionyl-(2R)-hydroxy-1,2-dihydronaphthalene in the cytosol. (1R)-Glutathionyl-(2R)-Hydroxy-1,2-Dihydronaphthalene Glutathione-Lyase (Epoxide-Forming) (EC 2.5.1.18), encoded by psil:PMA3_18365.
- GSH + Bromobenzene-3,4-oxide <-> 3,4-Dihydro-3-hydroxy-4-S-glutathionyl bromobenzene in the cytosol. 3,4-Dihydro-3-Hydroxy-4-S-Glutathionyl Bromobenzene Glutathione-Lyase (Epoxide-Forming) (EC 2.5.1.18), encoded by psil:PMA3_18365.
- GSH + 1-Nitronaphthalene-5,6-oxide <-> 1-Nitro-5-glutathionyl-6-hydroxy-5,6-dihydronaphthalene in the cytosol. 1-Nitro-5-Glutathionyl-6-Hydroxy-5,6-Dihydronaphthalene Glutathione-Lyase (Epoxide-Forming) (EC 2.5.1.18), encoded by psil:PMA3_18365.
- GSH + (1R,2S)-Naphthalene epoxide <-> (1R)-Hydroxy-(2R)-glutathionyl-1,2-dihydronaphthalene in the cytosol. (1R)-Hydroxy-(2R)-Glutathionyl-1,2-Dihydronaphthalene Glutathione-Lyase (Epoxide-Forming) (EC 2.5.1.18), encoded by psil:PMA3_18365.
- GSH + 1-Nitronaphthalene-7,8-oxide <-> 1-Nitro-7-glutathionyl-8-hydroxy-7,8-dihydronaphthalene in the cytosol. 1-Nitro-7-Glutathionyl-8-Hydroxy-7,8-Dihydronaphthalene Glutathione-Lyase (Epoxide-Forming) (EC 2.5.1.18), encoded by psil:PMA3_18365.

Genes: mid:MIP_03973, esi:Exig_1536, gjf:M493_14335, bts:Btus_1061, pact:CA264_20025, bpe:BP0777, myo:OEM_49560, pca:Pcar_2506, mchi:AN480_23350, nfa:NFA_35620, paj:PAJ_1939, toy:FO059_07865, mthn:4412656_03991, mdx:BTO20_12475, gpo:GPOL_c28920, msa:Mycsm_01089, rer:RER_36780, laj:A0128_04240, gta:BCM27_04540, mfj:MFLOJ_41770, rhb:NY08_3164, fal:FRAAL3740, fal:FRAAL1691, psil:PMA3_18365